One subsystem of Listeria_monocytogenes_SLCC_7179 (opencobra/cobratoolbox), a genome-scale metabolic model of Listeria monocytogenes: 10 reactions and 15 genes.

1. Alanine dehydrogenase (EC 1.4.1.1)
   L-alanine + H2O + NAD+ ⇌ H+ + NADH + Ammonium + pyruvate  (cytosol)
   Genes: 879090.7.peg.1557

2. Alanine Racemase, EC 5.1.1.1
   L-alanine ⇌ D-alanine  (cytosol)
   Genes: 879090.7.peg.868

3. D-alanine--D-alanine ligase (EC 6.3.2.4)
   2 D-alanine + ATP → ADP + D-Alanyl-D-alanine + H+ + phosphate  (cytosol)
   Genes: 879090.7.peg.836

4. D-Amino acid dehydrogenase, EC 1.4.99.1
   D-alanine + FAD + H2O → FADH2 + Ammonium + pyruvate  (cytosol)
   Genes: 879090.7.peg.1885

5. Argininosuccinate Lyase, EC 4.3.2.1
   N(omega)-(L-Arginino)succinate ⇌ L-argininium(1+) + Fumarate  (cytosol)
   Genes: 879090.7.peg.1748 or 879090.7.peg.2071

6. argininosuccinate synthase, reversible
   L-aspartate(1-) + ATP + L-citrulline ⇌ AMP + N(omega)-(L-Arginino)succinate + H+ + Diphosphate  (cytosol)
   Genes: 879090.7.peg.2070

7. Asparagine Synthase (Glutamine-Hydrolysing), EC 6.3.5.4
   L-aspartate(1-) + ATP + L-glutamine + H2O → AMP + L-asparagine + L-glutamate(1-) + H+ + Diphosphate  (cytosol)
   Genes: 879090.7.peg.1639

8. L-Asparagine Amidohydrolase / Cyanoamino Acid Metabolism / Nitrogen Metabolism Ec:3.5.1.1 Ec:3.5.1.38
   L-asparagine + H2O → L-aspartate(1-) + Ammonium  (cytosol)
   Genes: 879090.7.peg.1917

9. L-aspartase, EC 4.3.1.1
   L-aspartate(1-) → Fumarate + Ammonium  (cytosol)
   Genes: 879090.7.peg.1207 or 879090.7.peg.1410 or 879090.7.peg.2293

10. Aspartate Transaminase, EC 2.6.1.1
   2-Oxoglutarate + L-aspartate(1-) ⇌ L-glutamate(1-) + Oxaloacetate  (cytosol)
   Genes: 879090.7.peg.1872 or 879090.7.peg.2235 or 879090.7.peg.2289

Genes: 879090.7.peg.836, 879090.7.peg.1557, 879090.7.peg.868, 879090.7.peg.1748, 879090.7.peg.2071, 879090.7.peg.2070, 879090.7.peg.1639, 879090.7.peg.1207, 879090.7.peg.1410, 879090.7.peg.2293, 879090.7.peg.1872, 879090.7.peg.2235, 879090.7.peg.2289, 879090.7.peg.1885, 879090.7.peg.1917

Subsystem: Alanine and aspartate metabolism